AGORA 1.03 Streptococcus pleomorphus DSM 20574: Pyruvate metabolism
Organism: Streptococcus pleomorphus DSM 20574
15 reactions and 28 genes.

1. aldehyde dehydrogenase (aminoacetaldehyde, nad[c])
   Aminoacetaldehyde + H2O + NAD+ ⇌ Glycine + 2 H+ + NADH  (cytosol)
   Genes: g.207294.CDS.60

2. acetate kinase, EC 2.7.2.1, 2.7.2.15
   acetate + ATP ⇌ Acetyl phosphate + ADP  (cytosol)
   Genes: g.207294.CDS.160

3. phosphotransacetylase, EC 2.3.1.8
   Acetyl-CoA + phosphate ⇌ Acetyl phosphate + CoA  (cytosol)
   Genes: g.207294.CDS.456

4. alcohol dehydrogenase (glycerol), EC 1.1.1.21, 1.1.1.72
   D-Glyceraldehyde + H+ + NADH ⇌ Glycerol + NAD+  (cytosol)
   Genes: g.207294.CDS.53

5. alcohol dehydrogenase (butanol), EC 1.1.1, 1.1.1.-
   butanol + NAD+ ⇌ Butanal + H+ + NADH  (cytosol)
   Genes: (g.207294.CDS.1589 or g.207294.CDS.330 or g.207294.CDS.1353) and unknown gene

6. Hydroxyacylglutathione Hydrolase, EC 3.1.2.6
   H2O + (R)-S-lactoylglutathionate(1-) → Reduced glutathione + H+ + (R)-lactate  (cytosol)
   Genes: g.207294.CDS.1785

7. S lactate acetaldehyde lyase formate forming, irreversible
   (S)-lactate → acetaldehyde + Formate  (cytosol)
   Genes: g.207294.CDS.1306 or g.207294.CDS.1314 or g.207294.CDS.1566

8. Lactaldehyde reductase (glycolaldehyde)
   glycolaldehyde + H+ + NADH ⇌ 1,2-Ethanediol + NAD+  (cytosol)
   Genes: g.207294.CDS.1808

9. L-Lactate dehydrogenase (ubiquinone), EC 1.1.2.3
   (S)-lactate + Ubiquinone-8 → pyruvate + Ubiquinol-8  (cytosol)
   Genes: g.207294.CDS.1800 or g.207294.CDS.141 or g.207294.CDS.1240

10. L-Lactate dehydrogenase, reversible
   2 Ferricytochrome c + (S)-lactate ⇌ 2 Ferrocytochrome C + 2 H+ + pyruvate  (cytosol)
   Genes: g.207294.CDS.1240 or g.207294.CDS.141 or g.207294.CDS.1800

11. pyruvate formate lyase, EC 2.3.1.54
   CoA + pyruvate → Acetyl-CoA + Formate  (cytosol)
   Genes: (g.207294.CDS.1162 or g.207294.CDS.549 or g.207294.CDS.1908 or g.207294.CDS.32) or (g.207294.CDS.1033 or g.207294.CDS.1413 or g.207294.CDS.80 or g.207294.CDS.783)

12. Acetyl-CoA:carbon-dioxide ligase (ADP-forming)
   Acetyl-CoA + Carboxybiotin-carboxyl-carrier protein → Holocarboxylase (biotin covalent bound to Lys residue of apoC) + Malonyl-CoA  (cytosol)
   Genes: g.207294.CDS.642 and g.207294.CDS.147

13. Pyruvate-flavodoxin oxidoreductase (EC 1.2.7.-)
   Acetyl-CoA + CO2 + Reduced ferredoxin ⇌ CoA + Oxidized ferredoxin + H+ + pyruvate  (cytosol)
   Genes: g.207294.CDS.824 or g.207294.CDS.662

14. L-Lactate dehydrogenase (menaquinone), EC 1.1.2.3
   (S)-lactate + Menaquinone 8 → Menaquinol 8 + pyruvate  (cytosol)
   Genes: g.207294.CDS.1800 or g.207294.CDS.1240 or g.207294.CDS.141

15. Malic Enzyme (NADP), EC 1.1.1.40
   (S)-malate(2-) + NADP+ → CO2 + NADPH + pyruvate  (cytosol)
   Genes: g.207294.CDS.1427